AGORA2 Staphylococcus aureus M0780: Methionine and cysteine metabolism
Organism: Staphylococcus aureus M0780
19 reactions and 20 genes.

reaction | equation | compartment | EC | gene rule | PMID
Methyltransferase | 5 Methyltetrahydropteroyltri L glutamate + S-Adenosyl-L-homocysteine + proton <=> S-Adenosyl-L-methionine + Tetrahydropteroyltri L glutamate | cytosol | 2.1.1.- | U3G_RS05540 | -
S-adenosylhomocysteine nucleosidase reversible | S-Adenosyl-L-homocysteine + Water <=> Adenine + S-Ribosyl-L-homocysteine | cytosol | 3.2.2.9 | U3G_RS11350 and U3G_RS11350 | -
S-ribosylhomocysteine cleavage enzyme | S-Ribosyl-L-homocysteine => 4,5-dihydroxy-2,3-pentanedione + L-homocysteine | cytosol | 4.4.1.21 | U3G_RS14365 | -
Cystathionine Beta-Synthase | L-homocysteine + L-serine => L-cystathionine + Water | cytosol | 4.2.1.22 | 1158697.3.380_8.peg or 1158697.3.436_5.peg | -
Cystathionine G-Lyase | L-cystathionine + Water => 2-Oxobutanoate + L-cysteine + Ammonium | cytosol | 4.4.1.1 | U3G_RS05925 | -
O-succinylhomoserine lyase (elimination), reversible | Water + O-Succinyl-L-homoserine <=> 2-Oxobutanoate + proton + Ammonium + Succinate | cytosol | 4.2.99.9 | U3G_RS05555 | -
O-succinylhomoserine lyase reversible | L-cysteine + O-Succinyl-L-homoserine <=> L-cystathionine + proton + Succinate | cytosol | 4.2.99.9 | U3G_RS05555 | -
cystathionine b-lyase | L-cystathionine + Water => L-homocysteine + Ammonium + Pyruvate | cytosol | 4.4.1.8 | U3G_RS05550 | -
Methionine Synthase | 5-Methyltetrahydrofolate + L-homocysteine => proton + L-methionine + 5,6,7,8-Tetrahydrofolate | cytosol | 2.1.1.13 | - | -
Methionine Adenosyltransferase | ATP + Water + L-methionine => S-Adenosyl-L-methionine + hydrogenphosphate + Diphosphate | cytosol | 2.5.1.6 | U3G_RS12265 | -
L-methionine-S-oxide reductase, reversible | L-Methionine Sulfoxide + Reduced thioredoxin <=> Water + L-methionine + Oxidized thioredoxin | cytosol | 1.8.4.13, 1.8.4.14 | U3G_RS16955 or U3G_RS10515 | -
cysteine synthase (Thiosulfate) | O-Acetyl-L-serine + Reduced thioredoxin + thiosulfate(2-) <=> Acetate + L-cysteine + proton + Sulfite + Oxidized thioredoxin | cytosol | 2.5.1.47 | U3G_RS04370 or U3G_RS06195 | -
Cysteine Desulfhydrase | L-cysteine + Water => Hydrogen sulfide + Ammonium + Pyruvate | cytosol | 4.4.1.1 | U3G_RS05925 or U3G_RS05550 | -
cysteine synthase | O-Acetyl-L-serine + Hydrogen sulfide => Acetate + L-cysteine + proton | cytosol | 2.5.1.47 | 1158697.3.380_8.peg or 1158697.3.436_5.peg | -
O-Acetyl-L-homoserine succinate-lyase (adding cysteine) | O-Acetyl-L-homoserine + L-cysteine => Acetate + L-cystathionine + proton | cytosol | 2.5.1.48 | 1158697.3.306.peg | -
5 methyltetrahydropteroyltriglutamate homocysteine S methyltransferase | 5 Methyltetrahydropteroyltri L glutamate + L-homocysteine => L-methionine + Tetrahydropteroyltri L glutamate | cytosol | 2.1.1.14 | 1158697.3.303_18.peg | -
homoserine O-trans-acetylase | Acetyl-CoA + L-homoserine <=> O-Acetyl-L-homoserine + Coenzyme A | cytosol | 2.3.1.31 | 1158697.3.2630.peg | -
Serine acetyltransferase (EC 2.3.1.30) | Acetyl-CoA + L-serine => O-Acetyl-L-serine + Coenzyme A | cytosol | 2.3.1.30 | 1158697.3.1270_3.peg or 1158697.3.453_1.peg | -
L-Serine Ammonia-Lyase Ec:4.3.1.17 | L-serine => Ammonium + Pyruvate | cytosol | 4.3.1.17 | U3G_RS16305 and U3G_RS16310 | -

Genes: U3G_RS05540, U3G_RS11350, U3G_RS05925, U3G_RS05550, 1158697.3.380_8.peg, 1158697.3.436_5.peg, U3G_RS04370, U3G_RS06195, 1158697.3.2630.peg, U3G_RS12265, 1158697.3.306.peg, U3G_RS16955, U3G_RS10515, 1158697.3.303_18.peg, U3G_RS14365, 1158697.3.1270_3.peg, 1158697.3.453_1.peg, U3G_RS05555, U3G_RS16305, U3G_RS16310